Glyoxylate and dicarboxylate metabolism in Escherichia coli P0298942 15
Subsystem of AGORA2 Escherichia coli P0298942 15, a genome-scale metabolic model of Escherichia coli P0298942 15, version 2.01. It holds 16 reactions and 27 genes.

- Formate + Nicotinamide adenine dinucleotide → Carbon dioxide + Nicotinamide adenine dinucleotide - reduced in the cytosol. Formate Dehydrogenase (EC 1.2.1.2), encoded by (ECP029894215_RS10020 or ECP029894215_RS00645) or (ECP029894215_RS10005 or ECP029894215_RS10010) or (ECP029894215_RS00650 or ECP029894215_RS10015) or ECP029894215_RS10305 or ECP029894215_RS22945 or ECP029894215_RS22935 or ECP029894215_RS22940 or ECP029894215_RS22955.
- glycolaldehyde + Water + Nicotinamide adenine dinucleotide ⇌ glycolate + 2 proton + Nicotinamide adenine dinucleotide - reduced in the cytosol. Glycolaldehyde dehydrogenase (EC 1.2.1.21), encoded by ECP029894215_RS09690.
- glycolate + O2 → glyoxylate + Hydrogen peroxide in the cytosol. Glycolate oxidase (EC 1.1.3.15), encoded by ECP029894215_RS18515 and unknown gene.
- Coenzyme A + proton + L-malate ⇌ Acetyl-CoA + glyoxylate + Water in the cytosol. Glyoxylate synthase, reversible (EC 2.3.3.9), encoded by 1116151.3.3647_45.peg or 1116151.3.4684_44.peg.
- glycolate + Ubiquinone-8 → glyoxylate + Ubiquinol-8 in the cytosol. Glycolate oxidase (EC 1.1.3.15), encoded by ECP029894215_RS18510 and ECP029894215_RS18515 and ECP029894215_RS18505.
- glycolate + Menaquinone 8 → glyoxylate + Menaquinol 8 in the cytosol. Glycolate oxidase (EC 1.1.3.15), encoded by ECP029894215_RS18515 and ECP029894215_RS18505 and ECP029894215_RS18510.
- 2-Demethylmenaquinone 8 + glycolate → 2-Demethylmenaquinol 8 + glyoxylate in the cytosol. Glycolate oxidase (EC 1.1.3.15), encoded by ECP029894215_RS18510 and ECP029894215_RS18505 and ECP029894215_RS18515.
- 3-hydroxypyruvate ⇌ 2-Hydroxy-3-oxopropanoate in the cytosol. hydroxypyruvate isomerase (EC 5.3.1.22), encoded by ECP029894215_RS04445 or ECP029894215_RS16630.
- 2-Hydroxy-3-oxopropanoate + proton + Nicotinamide adenine dinucleotide - reduced → D-glycerate + Nicotinamide adenine dinucleotide in the cytosol. tartronate semialdehyde reductase irreversible, encoded by ECP029894215_RS19310 or ECP029894215_RS04450.
- 2-Hydroxy-3-oxopropanoate + proton + Nicotinamide adenine dinucleotide phosphate - reduced ⇌ D-glycerate + Nicotinamide adenine dinucleotide phosphate in the cytosol. tartronate semialdehyde reductase, NADP (EC 1.1.1.60), encoded by ECP029894215_RS04450 or ECP029894215_RS19310.
- proton + (S)-lactaldehyde + Nicotinamide adenine dinucleotide - reduced ⇌ (S)-propane-1,2-diol + Nicotinamide adenine dinucleotide in the cytosol. lacaldehyde reductase (S-propane-1,2-diol forming) (EC 1.1.1.77), encoded by ECP029894215_RS16945.
- 2-phosphonatoglycolate(3-) + Water → glycolate + hydrogenphosphate in the cytosol. Phosphoglycolate Phosphatase (EC 3.1.3.18), encoded by ECP029894215_RS20345 or ECP029894215_RS16130.
- proton + L-tartrate → Carbon dioxide + D-glycerate in the cytosol. (R,R)-tartrate carboxy-lyase (D-glycerate-forming), irreversible, encoded by ECP029894215_RS11830 and ECP029894215_RS11830.
- L-tartrate → Water + Oxaloacetate in the cytosol. L(+)-tartrate dehydratase (EC 4.2.1.32), encoded by ECP029894215_RS18980 or ECP029894215_RS18975.
- Nicotinamide adenine dinucleotide + L-tartrate ⇌ proton + Nicotinamide adenine dinucleotide - reduced + Oxaloglycolate in the cytosol. tartrate dehydrogenase (EC 1.1.1.93), encoded by ECP029894215_RS11830 and ECP029894215_RS11830.
- Nicotinamide adenine dinucleotide + meso-Tartrate ⇌ proton + Nicotinamide adenine dinucleotide - reduced + Oxaloglycolate in the cytosol. meso-Tartaric acid:NAD+ oxidoreductase (EC 1.1.1.93), encoded by ECP029894215_RS11830 and ECP029894215_RS11830.

Genes: ECP029894215_RS10020, ECP029894215_RS00645, ECP029894215_RS10005, ECP029894215_RS10010, ECP029894215_RS00650, ECP029894215_RS10015, ECP029894215_RS10305, ECP029894215_RS22945, ECP029894215_RS22935, ECP029894215_RS22940, ECP029894215_RS22955, ECP029894215_RS09690, 1116151.3.3647_45.peg, 1116151.3.4684_44.peg, ECP029894215_RS18515, ECP029894215_RS18510, ECP029894215_RS18505, ECP029894215_RS04445, ECP029894215_RS16630, ECP029894215_RS16945, ECP029894215_RS20345, ECP029894215_RS16130, ECP029894215_RS11830, ECP029894215_RS18980, ECP029894215_RS18975, ECP029894215_RS19310, ECP029894215_RS04450